AGORA2 Klebsiella pneumoniae UHKPC27: Lipopolysaccharide biosynthesis
Organism: Klebsiella pneumoniae UHKPC27
30 reactions and 31 genes.
Reactions are grouped by the subsystem they have in other AGORA2 strains.

1. 3-deoxy-D-manno-octulosonic-acid 8-phosphate synthease, reversible, EC 2.5.1.55
   D-Arabinose 5-phosphate + Water + Phosphoenolpyruvate <-> 3-Deoxy-D-manno-octulosonate 8-phosphate + hydrogenphosphate  (cytoplasm)
   Genes: HK58_RS17425

2. 3-deoxy-manno-octulosonate-8-phosphatase, EC 3.1.3.45
   Water + 3-Deoxy-D-manno-octulosonate 8-phosphate -> 3-Deoxy-D-manno-2-octulosonate + hydrogenphosphate  (cytoplasm)
   Genes: HK58_RS12535 or WP_002918405.1

3. 3-deoxy-manno-octulosonate cytidylyltransferase, EC 2.7.7.38
   CTP + 3-Deoxy-D-manno-2-octulosonate -> CMP-3-deoxy-D-manno-octulosonate + Diphosphate  (cytoplasm)
   Genes: WP_002898180.1 or HK58_RS14140 or HK58_RS09470 or WP_002889318.1

4. 3-deoxy-D-manno-octulosonic acid transferase, EC 2.4.99.13
   CMP-3-deoxy-D-manno-octulosonate + KDO-lipid IV(A) <-> CMP + proton + KDO(2)-lipid IV(A)  (cytoplasm)

5. Endotoxin Synthesis (lauroyl transferase), EC 2.3.1.-
   Dodecanoyl-ACP (n-C12:0ACP) + KDO(2)-lipid IV(A) -> acyl carrier protein + KDO(2)-lipid IV(A) with laurate  (cytoplasm)
   Genes: HK58_RS05905 or HK58_RS23970 or HK58_RS19025 or HK58_RS06380 or WP_004150825.1 or WP_002892400.1

6. Endotoxin Synthesis (myristoyl transferase), EC 2.3.1.-
   KDO(2)-lipid IV(A) with laurate + Myristoyl-ACP (n-C14:0ACP) -> acyl carrier protein + KDO(2)-lipid (A)  (cytoplasm)
   Genes: WP_002911442.1

7. heptosyltransferase I (LPS core synthesis), EC 2.4.1.-
   ADP-L-glycero-D-manno-heptose + KDO(2)-lipid (A) -> ADP + proton + heptosyl-kdo2-lipidA  (cytoplasm)
   Genes: HK58_RS05585

8. heptosyltransferase II (LPS core synthesis), EC 2.4.1.-
   ADP-L-glycero-D-manno-heptose + heptosyl-kdo2-lipidA -> ADP + proton + heptosyl-heptosyl-kdo2-lipidA  (cytoplasm)
   Genes: HK58_RS05590

9. LPS heptose kinase I (LPS core synthesis), EC 2.7.1.166
   ATP + heptosyl-heptosyl-kdo2-lipidA -> ADP + proton + phospho-heptosyl-heptosyl-kdo2-lipidA  (cytoplasm)

10. heptosyltransferase III (LPS core synthesis), EC 2.4.1.-
   ADP-L-glycero-D-manno-heptose + phospho-heptosyl-heptosyl-kdo2-lipidA -> ADP + proton + heptosyl-phospho-heptosyl-heptosyl-kdo2-lipidA  (cytoplasm)
   Genes: HK58_RS05560

11. LPS heptose kinase II (LPS core synthesis), EC 2.7.1.167
   ATP + heptosyl-phospho-heptosyl-heptosyl-kdo2-lipidA -> ADP + proton + phospho-heptosyl-phospho-heptosyl-heptosyl-kdo2-lipidA  (cytoplasm)

12. 3-deoxy-D-manno-octulosonic acid transferase III (LPS core biosynthesis), EC 2.4.99.12
   CMP-3-deoxy-D-manno-octulosonate + phospho-heptosyl-phospho-heptosyl-heptosyl-kdo2-lipidA -> CMP + proton + kdo-phospho-heptosyl-phospho-heptosyl-heptosyl-kdo2-lipidA  (cytoplasm)
   Genes: HK58_RS05580

13. rhamnosyltransferase I (LPS core biosynthesis), EC 2.4.1.-
   dTDP-L-rhamnose + kdo-phospho-heptosyl-phospho-heptosyl-heptosyl-kdo2-lipidA -> dTDP + proton + inner core oligosaccharide lipid A (E coli)  (cytoplasm)

14. glucosyltransferase I (LPS core synthesis), EC 2.4.1.-
   inner core oligosaccharide lipid A (E coli) + UDPglucose -> glucosyl-inner core oligosaccharide lipid A + proton + UDP  (cytoplasm)
   Genes: HK58_RS05555

15. galactosyltransferase I (LPS core synthesis), EC 2.4.1.-
   glucosyl-inner core oligosaccharide lipid A + UDPglucose -> galactosyl-glucosyl-inner core oligosaccharide lipid A + proton + UDP  (cytoplasm)

16. glucosyltransferase II (LPS core synthesis), EC 2.4.1.-
   galactosyl-glucosyl-inner core oligosaccharide lipid A + UDPglucose -> glucosyl-galactosyl-glucosyl-inner core oligosaccharide lipid A + proton + UDP  (cytoplasm)

17. glucosyltransferase III (LPS core synthesis), EC 2.4.1.-
   glucosyl-galactosyl-glucosyl-inner core oligosaccharide lipid A + UDPglucose -> glucosyl-glucosyl-galactosyl-glucosyl-inner core oligosaccharide lipid A + proton + UDP  (cytoplasm)

18. heptosyltransferase IV (LPS core synthesis), EC 2.4.1.56
   ADP-L-glycero-D-manno-heptose + glucosyl-glucosyl-galactosyl-glucosyl-inner core oligosaccharide lipid A -> ADP + core oligosaccharide lipid A + proton  (cytoplasm)

19. 3-deoxy-D-manno-octulosonic acid transferase, EC 2.4.99.12
   CMP-3-deoxy-D-manno-octulosonate + 2,3,23-Tetrakis(beta-hydroxymyristoyl)-D-glucosaminyl-1,6-beta-D-glucosamine 1,4-bisphosphate -> CMP + proton + KDO-lipid IV(A)  (cytoplasm)

20. sedoheptulose 7-phosphate isomerase (reversible), EC 5.3.1.-
   Sedoheptulose 7-phosphate <-> D-Glycero-D-manno-heptose 7-phosphate  (cytoplasm)

21. D-glycero-D-manno-heptose 7-phosphate kinase, EC 2.7.1.167, 2.7.7.70
   ATP + D-Glycero-D-manno-heptose 7-phosphate -> ADP + D-Glycero-D-manno-heptose 1,7-bisphosphate + proton  (cytoplasm)

22. D-glycero-D-manno-heptose 1,7-bisphosphate phosphatase, EC 3.1.3.82, 3.1.3.83
   D-Glycero-D-manno-heptose 1,7-bisphosphate + Water -> D-Glycero-D-manno-heptose 1-phosphate + hydrogenphosphate  (cytoplasm)
   Genes: HK58_RS20715 or WP_002911505.1

23. D-glycero-D-manno-hepose 1-phosphate adenyltransferase, EC 2.7.1.167, 2.7.7.70
   ATP + D-Glycero-D-manno-heptose 1-phosphate + proton -> ADP-D-glycero-D-manno-heptose + Diphosphate  (cytoplasm)

24. ADP-D-glycero-D-manno-heptose epimerase, EC 5.1.3.20
   ADP-D-glycero-D-manno-heptose -> ADP-L-glycero-D-manno-heptose  (cytoplasm)
   Genes: HK58_RS05595

25. dTDP-4-dehydrorhamnose reductase, reversible, EC 1.1.1.133
   dTDP-4-dehydro-6-deoxy-L-mannose(2-) + proton + Nicotinamide adenine dinucleotide phosphate - reduced <-> dTDP-L-rhamnose + Nicotinamide adenine dinucleotide phosphate  (cytoplasm)

26. UDP-3-O-acetylglucosamine deacetylase, EC 3.5.1.108
   Water + UDP-3-O-(3-hydroxytetradecanoyl)-N-acetylglucosamine -> Acetate + UDP-3-O-(3-hydroxytetradecanoyl)-D-glucosamine  (cytoplasm)
   Genes: HK58_RS0128350 or WP_002888632.1

27. UDP-3-O-(3-hydroxymyristoyl)glucosamine acyltransferase, EC 2.3.1.191
   (R)-3-Hydroxytetradecanoyl-[acyl-carrier protein] + UDP-3-O-(3-hydroxytetradecanoyl)-D-glucosamine -> acyl carrier protein + proton + UDP-2,3-bis(3-hydroxytetradecanoyl)glucosamine  (cytoplasm)
   Genes: HK58_RS09490

28. Lipid A disaccaride synthase, EC 2.4.1.182
   2,3-Bis(3-hydroxytetradecanoyl)-beta-D-glucosaminyl 1-phosphate + UDP-2,3-bis(3-hydroxytetradecanoyl)glucosamine -> proton + Lipid A Disaccharide + UDP  (cytoplasm)
   Genes: HK58_RS09505 or WP_002889374.1

29. Tetraacyldisaccharide 4kinase, EC 2.7.1.130
   ATP + Lipid A Disaccharide -> ADP + proton + 2,3,23-Tetrakis(beta-hydroxymyristoyl)-D-glucosaminyl-1,6-beta-D-glucosamine 1,4-bisphosphate  (cytoplasm)
   Genes: WP_002898174.1 or HK58_RS14155

30. UDP-sugar hydrolase, EC 3.6.1.45
   Water + UDP-2,3-bis(3-hydroxytetradecanoyl)glucosamine -> 2 proton + 2,3-Bis(3-hydroxytetradecanoyl)-beta-D-glucosaminyl 1-phosphate + UMP  (cytoplasm)
   Genes: WP_004151320.1 or HK58_RS26550

Genes: HK58_RS05595, HK58_RS05905, HK58_RS23970, HK58_RS19025, HK58_RS06380, WP_004150825.1, WP_002892400.1, WP_002911442.1, HK58_RS05555, HK58_RS20715, WP_002911505.1, HK58_RS05585, HK58_RS05590, HK58_RS05560, WP_002898180.1, HK58_RS14140, HK58_RS09470, WP_002889318.1, HK58_RS12535, WP_002918405.1, HK58_RS17425, HK58_RS09505, WP_002889374.1, HK58_RS05580, WP_002898174.1, HK58_RS14155, HK58_RS09490, HK58_RS0128350, WP_002888632.1, WP_004151320.1, HK58_RS26550